Pentose and glucuronate interconversions in Clostridium baratii str. Sullivan
Subsystem of 1415775.6 (emmamglass/Bacterial_Pathogens_GENRE_Database), a genome-scale metabolic model of Clostridium baratii str. Sullivan. It holds 9 reactions and 12 genes.
The model file names no subsystems; reactions are grouped by the subsystem or pathway that their identifiers have in BiGG, VMH, KEGG or MetaCyc, so a group may be only a fragment of its pathway.
The model names genes by KEGG entries, such as cbv:U729_1134. These are probably homologs, not this organism's own genes.

1. CTP:D-ribitol-5-phosphate cytidylyltransferase (rxn02089_c), EC 2.7.7.40
   CTP + Ribitol 5-phosphate <-> CDP-ribitol + PPi  (cytosol)
   Genes: cbv:U729_1134

2. D-Ribitol-5-phosphate:NADP+ 2-oxidoreductase (rxn01113_c), EC 1.1.1.137, 1.1.1.405
   NADP + Ribitol 5-phosphate <-> NADPH + H+ + D-Ribulose5-phosphate  (cytosol)
   Genes: cbv:U729_1135

3. 2-Dehydro-3-deoxy-D-gluconate:NAD+ 5-oxidoreductase (rxn01124_c), EC 1.1.1.125, 1.1.1.127
   2-keto-3-deoxygluconate + NAD <-> 2,5-Diketo-3-deoxy-D-gluconate + NADH + H+  (cytosol)
   Genes: cbv:U729_2510 or cbv:U729_2952

4. 5-Dehydro-4-deoxy-D-glucuronate ketol-isomerase (rxn03043_c), EC 5.3.1.17
   5-Dehydro-4-deoxy-D-glucuronate <-> 2,5-Diketo-3-deoxy-D-gluconate  (cytosol)
   Genes: cbv:U729_2959 or cbv:U729_2509

5. 2,5-dioxopentanoate:NADP+ 5-oxidoreductase (rxn00196_c), EC 1.2.1.26, 1.2.1.3
   2,5-Dioxopentanoate + H2O + NADP <-> NADPH + 2-Oxoglutarate + 2 H+  (cytosol)
   Genes: cbv:U729_1455

6. GALU (rxn38117_c), EC 2.7.7.9
   UTP + Glucose-1-phosphate <-> UDP-glucose + PPi  (cytosol)
   Genes: cbv:U729_496 or cbv:U729_518

7. Ribulose Phosphate 3 Epimerase (rxn33862_c), EC 5.-.-.-, 5.1.3.1, 5.1.3.22
   L-ribulose-5-phosphate <-> L-Xylulose 5-phosphate  (cytosol)
   Genes: cbv:U729_1970

8. L-ribulose-5-phosphate 4-epimerase (rxn04082_c), EC 5.1.3.4
   L-ribulose-5-phosphate <-> D-Xylulose5-phosphate  (cytosol)
   Genes: cbv:U729_1969

9. Atp:L-Xylulose 1-Phosphotransferase (rxn01390_c), EC 2.7.1.5
   L-Lyxulose + ATP <-> L-Xylulose 1-phosphate + ADP + H+  (cytosol)
   Genes: cbv:U729_290